Glyoxylate and dicarboxylate metabolism in Vibrio parahaemolyticus BB22OP
Subsystem of AGORA2 Vibrio parahaemolyticus BB22OP, a genome-scale metabolic model of Vibrio parahaemolyticus BB22OP, version 2.01. It holds 14 reactions and 29 genes.

1. 2-Hydroxy-3-oxoadipate glyoxylate-lyase (carboxylating)
   2-Hydroxy-3-oxoadipate + CO2 ⇌ 2-Oxoglutarate + glyoxylate + H+  (cytosol)
   Genes: VPBB_RS04550 or WP_015296440.1

2. Glyoxylate Oxidase
   glyoxylate + H2O + NAD+ → 2 H+ + NADH + oxalate(2-)  (cytosol)
   Genes: WP_015296820.1 or WP_015313155.1 or VPBB_RS18730 or VPBB_RS07930

3. Glyoxylate:NADP+ oxidoreductase (CoA-oxalylating)
   CoA + glyoxylate + NADP+ ⇌ NADPH + oxalyl-CoA  (cytosol)
   Genes: WP_029826001.1 or WP_005453840.1 or WP_005396179.1 or WP_005453899.1 or WP_015296734.1

4. Glyoxylate synthase, reversible, EC 2.3.3.9
   CoA + H+ + L-malate ⇌ Acetyl-CoA + glyoxylate + H2O  (cytosol)
   Genes: 1211705.3.558_44.peg

5. Glycolate dehydrogenase (NAD), EC 1.1.1.26
   glyoxylate + H+ + NADH → glycolate + NAD+  (cytosol)
   Genes: unknown gene and (VPBB_RS12810 or WP_015297321.1)

6. Glycolate Dehydrogenase (NADP), EC 1.1.1.79
   glyoxylate + H+ + NADPH → glycolate + NADP+  (cytosol)
   Genes: unknown gene and (WP_015297321.1 or VPBB_RS12810)

7. (R)-3-Hydroxybutanoyl-CoA:NADP+ oxidoreductase
   (R)-3-hydroxybutanoyl-CoA(4-) + NADP+ ⇌ Acetoacetyl-CoA + H+ + NADPH  (cytosol)
   Genes: VPBB_RS20775 or VPBB_RS20775

8. formamidase, EC 3.5.1.49
   Formamide + H2O → Formate + Ammonium  (cytosol)

9. Formate Dehydrogenase, EC 1.2.1.2
   Formate + NAD+ → CO2 + NADH  (cytosol)
   Genes: VPBB_RS19570 or (VPBB_RS19580 or VPBB_RS07185)

10. Glycoaldehyde:CO2 ligase, EC 4.1.1.40
   CO2 + glycolaldehyde → H+ + 3-hydroxypyruvate  (cytosol)
   Genes: VPBB_RS20465 or WP_031791423.1 or VPBB_RS23055 or WP_015313387.1

11. Phosphoglycolate Phosphatase, EC 3.1.3.18
   2-phosphonatoglycolate(3-) + H2O → glycolate + phosphate  (cytosol)
   Genes: VPBB_RS13640 or WP_005496518.1

12. tartronate semialdehyde reductase irreversible
   2-Hydroxy-3-oxopropanoate + H+ + NADH → D-glycerate + NAD+  (cytosol)
   Genes: (WP_015313531.1 or VPBB_RS21720) or (WP_015313531.1 or VPBB_RS21720)

13. Glycerate Kinase, EC 2.7.1.165, 2.7.1.31
   ATP + D-glycerate → D-Glycerate 2-phosphate + ADP + H+  (cytosol)
   Genes: VPBB_RS06540 or VPBB_RS22730 or WP_015296644.1

14. tartronate semialdehyde reductase, NADP, EC 1.1.1.60
   2-Hydroxy-3-oxopropanoate + H+ + NADPH ⇌ D-glycerate + NADP+  (cytosol)
   Genes: (WP_015313531.1 or VPBB_RS21720) or (WP_015313531.1 or VPBB_RS21720)

Genes: VPBB_RS04550, WP_015296440.1, VPBB_RS20775, VPBB_RS19570, VPBB_RS19580, VPBB_RS07185, VPBB_RS20465, WP_031791423.1, VPBB_RS23055, WP_015313387.1, WP_015296820.1, WP_015313155.1, VPBB_RS18730, VPBB_RS07930, WP_029826001.1, WP_005453840.1, WP_005396179.1, WP_005453899.1, WP_015296734.1, 1211705.3.558_44.peg, VPBB_RS06540, VPBB_RS22730, WP_015296644.1, VPBB_RS12810, WP_015297321.1, VPBB_RS13640, WP_005496518.1, WP_015313531.1, VPBB_RS21720